One subsystem of Path2Models BMID000000142006, a genome-scale metabolic model of Bifidobacterium animalis subsp. lactis BLC1: 1 reaction and 2 genes.
The model assigns no subsystems; reactions are grouped by the KEGG pathway of their KEGG reaction, so a group may be only a fragment of its pathway. Arrows are two-way because the pipeline did not curate directions.

- H(+) + malonyl-CoA(5-) + ADP + phosphate <-> acetyl-CoA(4-) + ATP + bicarbonate in the intracellular. Acetyl-CoA:carbon-dioxide ligase (ADP-forming) (EC 6.4.1.2), encoded by BLC1_0132 or BLC1_0302.

Genes: BLC1_0132, BLC1_0302

Subsystem: Aflatoxin biosynthesis